# D-Amino acid metabolism - Pectobacterium parmentieri WPP163
KEGG pathway pwa00470
Organism: Pectobacterium parmentieri WPP163 (Prokaryotes > Bacteria > Enterobacteria > Pectobacterium)
The steps and any description are KEGG's general ones. This genome's genes are matched to them by orthology.
Class: Metabolism > Metabolism of other amino acids

Reactions
D-Ornithine <=> 5-Amino-2-oxopentanoic acid. D-Ornithine + 2-Oxo acid <=> 5-Amino-2-oxopentanoic acid + D-Amino acid (R02459, EC 2.6.1.21). Catalysed by D-alanine transaminase: Pecwa_1405.
D-Arginine <=> 5-Guanidino-2-oxopentanoate. D-Arginine + 2-Oxo acid <=> 5-Guanidino-2-oxopentanoate + D-Amino acid (R02924, EC 2.6.1.21). Catalysed by D-alanine transaminase: Pecwa_1405.
L-Arginine <=> D-Arginine (R00567, EC 5.1.1.10). Catalysed by amino-acid racemase: Pecwa_3160.
L-Alanine <=> D-Alanine (R00401, EC 5.1.1.1). Catalysed by alanine racemase: Pecwa_3637.
D-Alanine <=> Pyruvate. D-Alanine + 2-Oxoglutarate <=> Pyruvate + D-Glutamate (R01148, EC 2.6.1.21). Catalysed by D-alanine transaminase: Pecwa_1405.
D-Alanine => D-Alanyl-D-alanine. ATP + 2 D-Alanine <=> ADP + Orthophosphate + D-Alanyl-D-alanine (R01150, EC 6.3.2.4). Catalysed by D-alanine-D-alanine ligase: Pecwa_3778.
D-Alanine <=> Pyruvate. D-Amino acid + Pyruvate <=> 2-Oxo acid + D-Alanine (R01344, EC 2.6.1.21). Catalysed by D-alanine transaminase: Pecwa_1405.
D-Alanine => O-D-Alanyl-poly(ribitol phosphate). ATP + D-Alanine + Poly(ribitol phosphate) <=> AMP + Diphosphate + O-D-Alanyl-poly(ribitol phosphate) (R02718, EC 6.1.1.13). Catalysed by D-alanine--poly(phosphoribitol) ligase subunit 1: Pecwa_1365; D-alanine--poly(phosphoribitol) ligase subunit 2: Pecwa_1366.
L-Aspartate <=> D-Aspartate (R00491, EC 5.1.1.13). Catalysed by aspartate racemase: Pecwa_1778, Pecwa_1803.
L-Glutamine <=> D-Glutamine (R00579, EC 5.1.1.10). Catalysed by amino-acid racemase: Pecwa_3160.
D-Glutamate => UDP-N-acetylmuramoyl-L-alanyl-D-glutamate. ATP + UDP-N-acetylmuramoyl-L-alanine + D-Glutamate <=> ADP + Orthophosphate + UDP-N-acetylmuramoyl-L-alanyl-D-glutamate (R02783, EC 6.3.2.9). Catalysed by UDP-N-acetylmuramoylalanine--D-glutamate ligase: Pecwa_3782.
N-Acetyl-D-glutamate <=> N-Acetyl-L-glutamate (R13097, EC 5.1.1.25). Catalysed by L-Ala-D/L-Glu epimerase / N-acetyl-D-glutamate racemase: Pecwa_1406, Pecwa_4396.
L-Glutamate <=> D-Glutamate (R00260, EC 5.1.1.3). Catalysed by glutamate racemase: Pecwa_0199.
L-Serine <=> D-Serine (R00589, EC 5.1.1.10). Catalysed by amino-acid racemase: Pecwa_3160.
L-Ornithine <=> D-Ornithine (R00672, EC 5.1.1.10). Catalysed by amino-acid racemase: Pecwa_3160.
D-Phenylalanine => Phenylpyruvate. D-Phenylalanine + H2O + Quinone <=> Phenylpyruvate + Ammonia + Hydroquinone (R01374, EC 1.4.5.1). Catalysed by D-amino-acid dehydrogenase: Pecwa_2253.
D-Phenylalanine <=> Phenylpyruvate. D-Phenylalanine + 2-Oxoglutarate <=> Phenylpyruvate + D-Glutamate (R01582, EC 2.6.1.21). Catalysed by D-alanine transaminase: Pecwa_1405.
L-Cysteine <=> D-Cysteine (R00903, EC 5.1.1.10). Catalysed by amino-acid racemase: Pecwa_3160.
LL-2,6-Diaminoheptanedioate <=> meso-2,6-Diaminoheptanedioate (R02735, EC 5.1.1.7). Catalysed by diaminopimelate epimerase: Pecwa_4166.
meso-2,6-Diaminoheptanedioate => L-Lysine. meso-2,6-Diaminoheptanedioate <=> L-Lysine + CO2 (R00451, EC 4.1.1.20). Catalysed by diaminopimelate decarboxylase: Pecwa_3625.
L-Lysine <=> D-Lysine (R00460, EC 5.1.1.10). Catalysed by amino-acid racemase: Pecwa_3160.
D-Lysine => 6-Amino-2-oxohexanoate. D-Lysine + 2-Oxo acid <=> 6-Amino-2-oxohexanoate + D-Amino acid (R02851, EC 2.6.1.21). Catalysed by D-alanine transaminase: Pecwa_1405.

Compounds on the reference map, across all species
Pyruvate; L-Glutamate; 2-Oxoglutarate; Oxaloacetate; Glycine; L-Alanine; L-Lysine; L-Aspartate; L-Arginine; L-Glutamine; L-Serine; L-Methionine; L-Ornithine; L-Phenylalanine; Acetaldehyde; L-Cysteine; D-Alanine; Putrescine; L-Histidine; L-Proline; Phenylpyruvate; L-Threonine; D-Glutamate; D-Aspartate; 5-Aminopentanoate; 2,5-Dioxopentanoate; D-Ornithine; N-Acetyl-L-glutamate; LL-2,6-Diaminoheptanedioate; meso-2,6-Diaminoheptanedioate; UDP-N-acetylmuramoyl-L-alanyl-D-glutamate; D-Lysine; D-Serine; D-Proline; D-Arginine; D-Cysteine; D-Glutamine; D-Threonine; D-Methionine; D-Alanyl-D-alanine; 5-Amino-2-oxopentanoic acid; Hydroxyproline; 4-Methylthio-2-oxobutanoic acid; Bacitracin; Cadaverine; D-Lombricine; 5-Oxo-D-proline; D-Phenylalanine; N-Phospho-D-lombricine; 6-Amino-2-oxohexanoate; 2-Amino-4-oxopentanoic acid; cis-4-Hydroxy-D-proline; 1-Pyrroline-2-carboxylate; 5-Guanidino-2-oxopentanoate; 5-D-Glutamyl-D-glutamyl-peptide; (2R,4S)-2,4-Diaminopentanoate; O-D-Alanyl-poly(ribitol phosphate); 1-Pyrroline-4-hydroxy-2-carboxylate; D-Alanyl-alanyl-poly(glycerolphosphate); (2R,5S)-2,5-Diaminohexanoate; N-Acetyl-D-phenylalanine; 2-Amino-5-oxohexanoate; Linatine; 2-Oxo-4-hydroxy-5-aminovalerate; Pyrrole-2-carboxylate; D-Histidine; Staphylopine; (2S)-2-Amino-4-{[(1R)-1-carboxy-2-(1H-imidazol-4-yl)ethyl]amino}butanoate; N-Acetyl-D-glutamate

Related pathways
Glycolysis / Gluconeogenesis; Citrate cycle (TCA cycle); Alanine, aspartate and glutamate metabolism; Glycine, serine and threonine metabolism; Cysteine and methionine metabolism; Lysine biosynthesis; Lysine degradation; Arginine and proline metabolism; Histidine metabolism; Phenylalanine metabolism; Peptidoglycan biosynthesis; Pyruvate metabolism
